One subsystem of Path2Models BMID000000141310, a genome-scale metabolic model of Propionibacterium acnes (strain KPA171202 / DSM 16379): 3 reactions and 2 genes.
The model assigns no subsystems; reactions are grouped by the KEGG pathway of their KEGG reaction, so a group may be only a fragment of its pathway. Arrows are two-way because the pipeline did not curate directions.

1. trans-2-Methyl-5-isopropylhexa-2,5-dienoyl-CoA hydro-lyase, EC 4.2.1.17
   3-Hydroxy-2,6-dimethyl-5-methylene-heptanoyl-CoA <=> trans-2-Methyl-5-isopropylhexa-2,5-dienoyl-CoA + H2O  (intracellular)
   Genes: PPA1899
   KEGG R06412

2. cis-2-Methyl-5-isopropylhexa-2,5-dienoyl-CoA hydro-lyase, EC 4.2.1.17
   3-Hydroxy-2,6-dimethyl-5-methylene-heptanoyl-CoA <=> cis-2-Methyl-5-isopropylhexa-2,5-dienoyl-CoA + H2O  (intracellular)
   Genes: PPA1899
   KEGG R06411

3. 2,6-Dimethyl-5-methylene-3-oxo-heptanoyl-CoA C-acetyltransferase, EC 2.3.1.-
   CoA + 2,6-Dimethyl-5-methylene-3-oxo-heptanoyl-CoA <=> propionyl-CoA(4-) + 3-Isopropylbut-3-enoyl-CoA  (intracellular)
   Genes: PPA0037
   KEGG R06414

Subsystem: Limonene and pinene degradation